A KEGG organism pathway
Organism: Planctomyces sp. SH-PL14 (Prokaryotes > Bacteria > Planctomycetota > Planctomyces)
Projected from a reference pathway through KEGG orthologs, so not all of it need apply to this organism.

Reactions
* Phosphonoacetaldehyde => Acetaldehyde. Phosphonoacetaldehyde + H2O <=> Acetaldehyde + Orthophosphate (R00747, EC 3.11.1.1). Catalysed by phosphonoacetaldehyde hydrolase: phnX (VT03_23990).
* alpha-D-Ribose 1,2-cyclic phosphate 5-phosphate => D-Ribose 1,5-bisphosphate. alpha-D-Ribose 1,2-cyclic phosphate 5-phosphate + H2O <=> D-Ribose 1,5-bisphosphate (R10205, EC 3.1.4.55). Catalysed by phosphoribosyl 1,2-cyclic phosphate phosphodiesterase: phnP (VT03_12195).
* 2-Aminoethylphosphonate => (2-Amino-1-hydroxyethyl)phosphonate. 2-Aminoethylphosphonate + 2-Oxoglutarate + Oxygen <=> (2-Amino-1-hydroxyethyl)phosphonate + Succinate + CO2 (R10724, EC 1.14.11.46). Catalysed by 2-aminoethylphosphonate dioxygenase: VT03_21420.

The pathway described above: Phosphonate and phosphinate metabolism - Planctomyces sp. SH-PL14
KEGG pathway pls00440
Class: Metabolism > Metabolism of other amino acids
